Biosynthesis of secondary metabolites - Selenomonas sp. TAMA-11512 (part 2 of 2)
KEGG pathway selm01110
Organism: Selenomonas sp. TAMA-11512 (Prokaryotes > Bacteria > other Bacillota > Selenomonas)
Projected from a reference pathway through KEGG orthologs, so not all of it need apply to this organism.
Only part of this genome's gene assignments is listed here.

Further reactions
* 3-Phosphonopyruvate <=> Phosphonoacetaldehyde. 3-Phosphonopyruvate <=> Phosphonoacetaldehyde + CO2 (R04053, EC 4.1.1.82). Catalysed by phosphonopyruvate decarboxylase: aepY (TAMA11512_22120).
* 2-Hydroxyethylphosphonate <=> Cytidine 5'-{[hydroxy(2-hydroxyethyl)phosphonoyl]phosphate}. 2-Hydroxyethylphosphonate + CTP <=> Cytidine 5'-{[hydroxy(2-hydroxyethyl)phosphonoyl]phosphate} + Diphosphate (R12498, EC 2.7.7.104). Catalysed by phosphoenolpyruvate phosphomutase / 2-hydroxyethylphosphonate cytidylyltransferase: aepX.
* Acetyl-CoA + Oxaloacetate <=> Citrate. Citrate + CoA <=> Acetyl-CoA + H2O + Oxaloacetate (R00351, EC 2.3.3.5). Catalysed by 2-methylcitrate synthase: TAMA11512_02480.
* (S)-Malate <=> Oxaloacetate. (S)-Malate + NAD+ <=> Oxaloacetate + NADH + H+ (R00342, EC 1.1.1.37). Catalysed by malate dehydrogenase: mdh (TAMA11512_07080).
* 2-Dehydropantoate <=> (R)-Pantoate. (R)-Pantoate + NADP+ <=> 2-Dehydropantoate + NADPH + H+ (R02472, EC 1.1.1.169). Catalysed by 2-dehydropantoate 2-reductase: TAMA11512_00180.
* L-Arogenate <=> L-Phenylalanine. L-Arogenate <=> L-Phenylalanine + H2O + CO2 (R00691, EC 4.2.1.51). Catalysed by prephenate dehydratase: pheA.
* trans,trans-Farnesyl diphosphate <=> di-trans,poly-cis-Undecaprenyl diphosphate. trans,trans-Farnesyl diphosphate + 8 Isopentenyl diphosphate <=> di-trans,poly-cis-Undecaprenyl diphosphate + 8 Diphosphate (R06447, EC 2.5.1.31). Catalysed by undecaprenyl diphosphate synthase: uppS (TAMA11512_06930).
* Acyl-carrier protein + Malonyl-CoA <=> Malonyl-[acyl-carrier protein]. Malonyl-CoA + Acyl-carrier protein <=> CoA + Malonyl-[acyl-carrier protein] (R01626, EC 2.3.1.39). Catalysed by [acyl-carrier-protein] S-malonyltransferase: fabD (TAMA11512_18610).
* Malonyl-CoA <=> Dodecanoyl-[acyl-carrier protein]. Malonyl-CoA + Acetyl-CoA <=> Dodecanoyl-[acyl-carrier protein] (R11671). Catalysed by 3-oxoacyl-[acyl-carrier protein] reductase: fabG (TAMA11512_18600); [acyl-carrier-protein] S-malonyltransferase: fabD.
* L-Aspartate <=> Oxaloacetate. L-Aspartate + 2-Oxoglutarate <=> Oxaloacetate + L-Glutamate (R00355, EC 2.6.1.1). Catalysed by aspartate aminotransferase: TAMA11512_11390.
* Oxaloacetate <=> Phosphoenolpyruvate. ATP + Oxaloacetate <=> ADP + Phosphoenolpyruvate + CO2 (R00341, EC 4.1.1.49). Catalysed by phosphoenolpyruvate carboxykinase (ATP): pckA (TAMA11512_10520).
* Phosphoenolpyruvate + Glycerone <=> Pyruvate + Glycerone phosphate (R01012, EC 2.7.1.121). Catalysed by phosphoenolpyruvate---glycerone phosphotransferase subunit DhaK: dhaK (TAMA11512_03660).
* Pyruvate <=> Phosphoenolpyruvate. ATP + Pyruvate <=> ADP + Phosphoenolpyruvate (R00200, EC 2.7.1.40). Catalysed by pyruvate kinase: pyk (TAMA11512_20230).
* Pyruvate <=> Acetyl-CoA. 2 Reduced ferredoxin + Acetyl-CoA + CO2 + 2 H+ <=> 2 Oxidized ferredoxin + Pyruvate + CoA (R01196, EC 1.2.7.1). Catalysed by pyruvate-ferredoxin/flavodoxin oxidoreductase: nifJ (TAMA11512_13380).
* 4-Coumarate <=> 4-Hydroxystyrene. 4-Coumarate <=> 4-Hydroxystyrene + CO2 (R02952, EC 4.1.1.102). Catalysed by flavin prenyltransferase: TAMA11512_12160.
* L-Tyrosine <=> 3-(4-Hydroxyphenyl)pyruvate. L-Tyrosine + 2-Oxoglutarate <=> 3-(4-Hydroxyphenyl)pyruvate + L-Glutamate (R00734, EC 2.6.1.1, 2.6.1.9). Catalysed by histidinol-phosphate aminotransferase: hisC_1, hisC_2; aspartate aminotransferase: TAMA11512_11390.
* Dimethylallyl diphosphate <=> tRNA containing 6-isopentenyladenosine. Dimethylallyl diphosphate + tRNA adenine <=> Diphosphate + tRNA containing 6-isopentenyladenosine (R01122, EC 2.5.1.75). Catalysed by tRNA dimethylallyltransferase: TAMA11512_13250.
* Dimethylallyl diphosphate <=> 1-Hydroxy-2-methyl-2-butenyl 4-diphosphate. Dimethylallyl diphosphate + 2 Oxidized ferredoxin + H2O <=> 1-Hydroxy-2-methyl-2-butenyl 4-diphosphate + 2 Reduced ferredoxin + 2 H+ (R08210, EC 1.17.7.4). Catalysed by 4-hydroxy-3-methylbut-2-en-1-yl diphosphate reductase: TAMA11512_11100.
* Chorismate <=> 3-[(1-Carboxyvinyl)oxy]benzoate. Chorismate <=> 3-[(1-Carboxyvinyl)oxy]benzoate + H2O (R10666, EC 4.2.1.151). Catalysed by chorismate dehydratase: TAMA11512_22560.
* 3-[(1-Carboxyvinyl)oxy]benzoate <=> 6-Amino-6-deoxyfutalosine. S-Adenosyl-L-methionine + 3-[(1-Carboxyvinyl)oxy]benzoate + H2O <=> 6-Amino-6-deoxyfutalosine + L-Methionine + HCO3- (R10667, EC 2.5.1.120). Catalysed by aminodeoxyfutalosine synthase: mqnE_1 (TAMA11512_24340), mqnE_2 (TAMA11512_24350).
* Dehypoxanthine futalosine <=> Cyclic dehypoxanthine futalosine. Dehypoxanthine futalosine + S-Adenosyl-L-methionine <=> Cyclic dehypoxanthine futalosine + 5'-Deoxyadenosine + L-Methionine (R08588, EC 1.21.98.1). Catalysed by cyclic dehypoxanthinyl futalosine synthase: mqnC (TAMA11512_24360).
* L-Glutamate <=> 2-Oxoglutarate. 2 L-Glutamate + NADP+ <=> L-Glutamine + 2-Oxoglutarate + NADPH + H+ (R00114, EC 1.4.1.13). Catalysed by glutamate synthase (NADPH) small chain: TAMA11512_10080.
* L-Glutamate <=> L-Glutamyl 5-phosphate. ATP + L-Glutamate <=> ADP + L-Glutamyl 5-phosphate (R00239, EC 2.7.2.11). Catalysed by glutamate 5-kinase: proB (TAMA11512_08580).
* L-Glutamate <=> N-Acetyl-L-glutamate. Acetyl-CoA + L-Glutamate <=> CoA + N-Acetyl-L-glutamate (R00259, EC 2.3.1.1). Catalysed by amino-acid N-acetyltransferase: TAMA11512_12260; glutamate N-acetyltransferase / amino-acid N-acetyltransferase: argJ (TAMA11512_09590).
* N-Acetyl-L-glutamate <=> N-Acetyl-L-glutamate 5-phosphate. ATP + N-Acetyl-L-glutamate <=> ADP + N-Acetyl-L-glutamate 5-phosphate (R02649, EC 2.7.2.8). Catalysed by acetylglutamate kinase: argB (TAMA11512_09600).
* 3-Phospho-D-glycerate <=> 3-Phospho-D-glyceroyl phosphate. ATP + 3-Phospho-D-glycerate <=> ADP + 3-Phospho-D-glyceroyl phosphate (R01512, EC 2.7.2.3). Catalysed by phosphoglycerate kinase: TAMA11512_03290.
* 3-Phospho-D-glycerate <=> 3-Phosphonooxypyruvate. 3-Phospho-D-glycerate + NAD+ <=> 3-Phosphonooxypyruvate + NADH + H+ (R01513, EC 1.1.1.95). Catalysed by D-3-phosphoglycerate dehydrogenase / 2-oxoglutarate reductase: serA (TAMA11512_04360), TAMA11512_19240, TAMA11512_23390.
* L-Serine <=> Pyruvate. L-Serine <=> Pyruvate + Ammonia (R00220, EC 4.3.1.17, 4.3.1.19). Catalysed by L-serine dehydratase: sdaAA (TAMA11512_13550), sdaAB (TAMA11512_13560); threonine dehydratase: ilvA (TAMA11512_13570).
* L-Serine <=> O-Phospho-L-serine. O-Phospho-L-serine + H2O <=> L-Serine + Orthophosphate (R00582, EC 3.1.3.3). Catalysed by phosphoserine phosphatase: TAMA11512_20920; phosphoserine phosphatase: cobC (TAMA11512_14810).
* O-Phospho-L-serine <=> 3-Phosphonooxypyruvate. O-Phospho-L-serine + 2-Oxoglutarate <=> 3-Phosphonooxypyruvate + L-Glutamate (R04173, EC 2.6.1.52). Catalysed by phosphoserine aminotransferase: serC (TAMA11512_18350).
* L-Cystathionine <=> L-Homocysteine. L-Cystathionine + H2O <=> L-Homocysteine + Ammonia + Pyruvate (R01286, EC 4.4.1.13). Catalysed by cysteine-S-conjugate beta-lyase: patB (TAMA11512_02010).
* L-Homocysteine <=> L-Methionine. 5-Methyltetrahydrofolate + L-Homocysteine <=> Tetrahydrofolate + L-Methionine (R00946, EC 2.1.1.13). Catalysed by 5-methyltetrahydrofolate--homocysteine methyltransferase: TAMA11512_00300.
* 2-(2'-Methylthio)ethylmalic acid <=> 3-(2'-Methylthio)ethylmalic acid (R08620, EC 4.2.1.170). Catalysed by 3-isopropylmalate/(R)-2-methylmalate dehydratase large subunit: leuC.
* 2-Oxo-5-methylthiopentanoic acid <=> Homomethionine. 2-Oxo-5-methylthiopentanoic acid + L-Amino acid <=> Homomethionine + 2-Oxo acid (R08622, EC 2.6.1.-). Catalysed by branched-chain amino acid aminotransferase: TAMA11512_14110.
* L-Homocysteine <=> L-Methionine. S-Methyl-L-methionine + L-Homocysteine <=> 2 L-Methionine (R11063, EC 2.1.1.10). Catalysed by homocysteine S-methyltransferase: mmuM (TAMA11512_08370).
* D-Glycerate <=> 2-Phospho-D-glycerate. D-Glycerate + ATP <=> 2-Phospho-D-glycerate + ADP (R08572, EC 2.7.1.165). Catalysed by glycerate 2-kinase: TAMA11512_18900.
* 2-Phospho-D-glycerate <=> Phosphoenolpyruvate. 2-Phospho-D-glycerate <=> Phosphoenolpyruvate + H2O (R00658, EC 4.2.1.11). Catalysed by enolase 1/2/3: eno (TAMA11512_18370).
* 2-Phospho-D-glycerate <=> 3-Phospho-D-glycerate (R01518, EC 5.4.2.12). Catalysed by 2,3-bisphosphoglycerate-independent phosphoglycerate mutase: gpmI (TAMA11512_03310).
* Ammonia <=> Carbamoyl phosphate. ATP + Ammonia + HCO3- <=> ADP + Carbamoyl phosphate + H2O (R00150, EC 2.7.2.2). Catalysed by carbamate kinase: arcC (TAMA11512_01960).
* Ammonia <=> L-Glutamine. L-Glutamine + H2O <=> L-Glutamate + Ammonia (R00256, EC 6.3.5.5). Catalysed by carbamoyl-phosphate synthase large subunit: TAMA11512_03000, carB; carbamoyl-phosphate synthase small subunit: TAMA11512_14620.
* L-Proline <=> (S)-1-Pyrroline-5-carboxylate. L-Proline + NAD+ <=> (S)-1-Pyrroline-5-carboxylate + NADH + H+ (R01248, EC 1.5.1.2). Catalysed by pyrroline-5-carboxylate reductase: proC (TAMA11512_08060).
* L-Proline <=> (S)-1-Pyrroline-5-carboxylate. L-Proline + NADP+ <=> (S)-1-Pyrroline-5-carboxylate + NADPH + H+ (R01251, EC 1.5.1.2). Catalysed by pyrroline-5-carboxylate reductase: proC.
* ATP + Glycerol <=> ADP + sn-Glycerol 3-phosphate (R00847, EC 2.7.1.30). Catalysed by glycerol kinase: glpK (TAMA11512_23290).
* CDP-diacylglycerol <=> Phosphatidylserine. CDP-diacylglycerol + L-Serine <=> CMP + Phosphatidylserine (R01800, EC 2.7.8.8). Catalysed by CDP-diacylglycerol---serine O-phosphatidyltransferase: pssA (TAMA11512_10780).
* Phosphatidylserine <=> Phosphatidylethanolamine. Phosphatidylserine <=> Phosphatidylethanolamine + CO2 (R02055, EC 4.1.1.65). Catalysed by phosphatidylserine decarboxylase: TAMA11512_10770.
* Phosphatidate <=> CDP-diacylglycerol. CTP + Phosphatidate <=> Diphosphate + CDP-diacylglycerol (R01799, EC 2.7.7.41). Catalysed by phosphatidate cytidylyltransferase: TAMA11512_06940.
* Phosphatidate <=> 1-Acyl-sn-glycerol 3-phosphate. Phosphatidate + CoA <=> 1-Acyl-sn-glycerol 3-phosphate + Acyl-CoA (R02241, EC 2.3.1.51). Catalysed by 1-acyl-sn-glycerol-3-phosphate acyltransferase: TAMA11512_11090.
* ADP <=> ATP. ATP + NDP <=> ADP + Nucleoside triphosphate (R00331, EC 2.7.4.6). Catalysed by nucleoside-diphosphate kinase: ndk (TAMA11512_14520).
* L-Glutamate 5-semialdehyde <=> L-Glutamyl 5-phosphate. L-Glutamate 5-semialdehyde + Orthophosphate + NADP+ <=> L-Glutamyl 5-phosphate + NADPH + H+ (R03313, EC 1.2.1.41). Catalysed by glutamate-5-semialdehyde dehydrogenase: TAMA11512_08590.
* N-Acetyl-L-glutamate 5-semialdehyde <=> N-Acetyl-L-glutamate 5-phosphate. N-Acetyl-L-glutamate 5-semialdehyde + Orthophosphate + NADP+ <=> N-Acetyl-L-glutamate 5-phosphate + NADPH + H+ (R03443, EC 1.2.1.38). Catalysed by N-acetyl-gamma-glutamyl-phosphate reductase: argC (TAMA11512_09580).
* S-Adenosylmethioninamine + Putrescine <=> Spermidine. S-Adenosylmethioninamine + Putrescine <=> 5'-Methylthioadenosine + Spermidine (R01920, EC 2.5.1.16). Catalysed by spermidine synthase: speE (TAMA11512_15740).
* sn-Glycerol 3-phosphate <=> Glycerone phosphate. sn-Glycerol 3-phosphate + NAD+ <=> Glycerone phosphate + NADH + H+ (R00842, EC 1.1.1.94). Catalysed by glycerol-3-phosphate dehydrogenase (NAD(P)+): TAMA11512_06580.
* sn-Glycerol 3-phosphate <=> Glycerone phosphate. sn-Glycerol 3-phosphate + NADP+ <=> Glycerone phosphate + NADPH + H+ (R00844, EC 1.1.1.94). Catalysed by glycerol-3-phosphate dehydrogenase (NAD(P)+): TAMA11512_06580.
* sn-Glycerol 3-phosphate <=> 1-Acyl-sn-glycerol 3-phosphate. Acyl phosphate + sn-Glycerol 3-phosphate <=> 1-Acyl-sn-glycerol 3-phosphate + Orthophosphate (R12241, EC 2.3.1.275). Catalysed by acyl phosphate:glycerol-3-phosphate acyltransferase: plsY (TAMA11512_11140).
* D-Ribulose 5-phosphate <=> D-Xylulose 5-phosphate (R01529, EC 5.1.3.1). Catalysed by ribulose-phosphate 3-epimerase: rpe_1 (TAMA11512_08320), rpe_2 (TAMA11512_20910).
* D-Fructose 6-phosphate <=> D-Fructose 1,6-bisphosphate. ATP + D-Fructose 6-phosphate <=> ADP + D-Fructose 1,6-bisphosphate (R00756, EC 2.7.1.11). Catalysed by 6-phosphofructokinase 1: pfkA_1 (TAMA11512_00320), pfkA_2 (TAMA11512_20160); ATP-dependent phosphofructokinase / diphosphate-dependent phosphofructokinase: pfp (TAMA11512_08470).
* D-Fructose 1,6-bisphosphate <=> Glycerone phosphate + D-Glyceraldehyde 3-phosphate (R01068, EC 4.1.2.13). Catalysed by fructose-bisphosphate aldolase, class I: TAMA11512_16950; fructose-bisphosphate aldolase, class II: TAMA11512_01110, TAMA11512_04600, TAMA11512_12090.
* D-Glyceraldehyde 3-phosphate <=> Glycerone phosphate (R01015, EC 5.3.1.1). Catalysed by triosephosphate isomerase (TIM): tpiA (TAMA11512_03300), TAMA11512_04610, TAMA11512_17570.
* D-Glyceraldehyde 3-phosphate <=> 3-Phospho-D-glyceroyl phosphate. D-Glyceraldehyde 3-phosphate + Orthophosphate + NAD+ <=> 3-Phospho-D-glyceroyl phosphate + NADH + H+ (R01061, EC 1.2.1.12). Catalysed by glyceraldehyde 3-phosphate dehydrogenase (phosphorylating): gap (TAMA11512_03280).
* D-Glyceraldehyde 3-phosphate + D-Fructose 6-phosphate <=> D-Erythrose 4-phosphate + D-Xylulose 5-phosphate. D-Fructose 6-phosphate + D-Glyceraldehyde 3-phosphate <=> D-Erythrose 4-phosphate + D-Xylulose 5-phosphate (R01067, EC 2.2.1.1). Catalysed by transketolase: TAMA11512_01810, TAMA11512_01820, TAMA11512_17560, TAMA11512_18950, TAMA11512_18960, TAMA11512_22050, TAMA11512_22060, TAMA11512_23300, TAMA11512_23310, TAMA11512_23450, TAMA11512_23460.
* D-Glyceraldehyde 3-phosphate + Sedoheptulose 7-phosphate <=> D-Xylulose 5-phosphate + D-Ribose 5-phosphate. Sedoheptulose 7-phosphate + D-Glyceraldehyde 3-phosphate <=> D-Ribose 5-phosphate + D-Xylulose 5-phosphate (R01641, EC 2.2.1.1). Catalysed by transketolase: TAMA11512_01810, TAMA11512_01820, TAMA11512_17560, TAMA11512_18950, TAMA11512_18960, TAMA11512_22050, TAMA11512_22060, TAMA11512_23300, TAMA11512_23310, TAMA11512_23450, TAMA11512_23460.
* D-Ribose 5-phosphate <=> 5-Phospho-alpha-D-ribose 1-diphosphate. ATP + D-Ribose 5-phosphate <=> AMP + 5-Phospho-alpha-D-ribose 1-diphosphate (R01049, EC 2.7.6.1). Catalysed by ribose-phosphate pyrophosphokinase: TAMA11512_14260.
* D-Ribose 5-phosphate <=> D-Ribulose 5-phosphate (R01056, EC 5.3.1.6). Catalysed by ribose 5-phosphate isomerase B: rpiB_1 (TAMA11512_05120), rpiB_2 (TAMA11512_17580), rpiB_3 (TAMA11512_23470).
* D-Fructose 6-phosphate <=> D-Fructose 1,6-bisphosphate. D-Fructose 1,6-bisphosphate + H2O <=> D-Fructose 6-phosphate + Orthophosphate (R00762, EC 3.1.3.11). Catalysed by fructose-1,6-bisphosphatase III: TAMA11512_02640.
* D-Fructose 6-phosphate <=> D-Fructose 1,6-bisphosphate. Diphosphate + D-Fructose 6-phosphate <=> Orthophosphate + D-Fructose 1,6-bisphosphate (R00764, EC 2.7.1.90). Catalysed by ATP-dependent phosphofructokinase / diphosphate-dependent phosphofructokinase: pfp.
* Indole <=> L-Tryptophan. L-Serine + Indole <=> L-Tryptophan + H2O (R00674, EC 4.2.1.20). Catalysed by tryptophan synthase alpha chain: trpA; tryptophan synthase beta chain: trpB_1, trpB_2.
* S-Adenosyl-L-methionine <=> S-Adenosylmethioninamine. S-Adenosyl-L-methionine + H+ <=> S-Adenosylmethioninamine + CO2 (R00178, EC 4.1.1.50). Catalysed by S-adenosylmethionine decarboxylase: TAMA11512_14140, speD (TAMA11512_15760).
* meso-2,6-Diaminoheptanedioate <=> L-2-Amino-6-oxoheptanedioate. meso-2,6-Diaminoheptanedioate + NADP+ + H2O <=> L-2-Amino-6-oxoheptanedioate + Ammonia + NADPH + H+ (R02755, EC 1.4.1.16). Catalysed by diaminopimelate dehydrogenase: TAMA11512_18220.
* L-Arginine <=> Agmatine. L-Arginine <=> Agmatine + CO2 (R00566, EC 4.1.1.19). Catalysed by arginine decarboxylase: TAMA11512_15750, TAMA11512_21160.
* Agmatine <=> Putrescine. Agmatine + H2O <=> Putrescine + Urea (R01157, EC 3.5.3.11). Catalysed by agmatinase: speB_1 (TAMA11512_11610), speB_2 (TAMA11512_15730).
* Agmatine <=> N1-[(S)-3-amino-3-carboxypropyl]agmatine. N1-[(S)-3-amino-3-carboxypropyl]agmatine + NADP+ + H2O <=> Agmatine + L-Aspartate 4-semialdehyde + NADPH + H+ (R13291, EC 1.5.1.55). Catalysed by carboxyaminopropylagmatine dehydrogenase: TAMA11512_15720.
* N1-[(S)-3-amino-3-carboxypropyl]agmatine <=> N1-(3-Aminopropyl)agmatine. N1-[(S)-3-amino-3-carboxypropyl]agmatine <=> N1-(3-Aminopropyl)agmatine + CO2 (R13284, EC 4.1.1.127). Catalysed by carboxyaminopropylagmatine decarboxylase: nspC (TAMA11512_15710).
* Prephenate <=> 3-(4-Hydroxyphenyl)pyruvate. Prephenate + NAD+ <=> 3-(4-Hydroxyphenyl)pyruvate + CO2 + NADH + H+ (R01728, EC 1.3.1.12). Catalysed by prephenate dehydrogenase: TAMA11512_12280.
* Isocitrate <=> 2-Oxoglutarate. Isocitrate + NAD+ <=> 2-Oxoglutarate + CO2 + NADH + H+ (R00709, EC 1.1.1.41). Catalysed by isocitrate dehydrogenase (NAD+): TAMA11512_02490.
* (S)-Malate <=> Fumarate. (S)-Malate <=> Fumarate + H2O (R01082, EC 4.2.1.2). Catalysed by fumarate hydratase subunit alpha: TAMA11512_11770; fumarate hydratase subunit beta: TAMA11512_11780; fumarate hydratase, class II: fumC (TAMA11512_19960).
* alpha-D-Glucose 6-phosphate <=> beta-D-Glucose 6-phosphate (R02739, EC 5.3.1.9). Catalysed by glucose-6-phosphate isomerase: TAMA11512_20600.
* 6-Phospho-D-gluconate <=> D-Ribulose 5-phosphate. 6-Phospho-D-gluconate + NADP+ <=> D-Ribulose 5-phosphate + CO2 + NADPH + H+ (R01528, EC 1.1.1.44). Catalysed by 6-phosphogluconate dehydrogenase: gndA (TAMA11512_04910).
* 6-Phospho-D-gluconate <=> D-Ribulose 5-phosphate. 6-Phospho-D-gluconate + NAD+ <=> D-Ribulose 5-phosphate + CO2 + NADH + H+ (R10221, EC 1.1.1.343). Catalysed by 6-phosphogluconate dehydrogenase: gndA.
* alpha-D-Glucose 6-phosphate <=> beta-D-Fructose 6-phosphate (R02740, EC 5.3.1.9). Catalysed by glucose-6-phosphate isomerase: TAMA11512_20600.
* alpha-D-Glucose 6-phosphate <=> D-Fructose 6-phosphate (R13199, EC 5.3.1.9). Catalysed by glucose-6-phosphate isomerase: TAMA11512_20600.
* D-Glucose 6-phosphate <=> D-Glucose. ATP + D-Glucose <=> ADP + D-Glucose 6-phosphate (R00299, EC 2.7.1.1). Catalysed by hexokinase: TAMA11512_10000, TAMA11512_17300.
* D-Gluconic acid <=> 6-Phospho-D-gluconate. ATP + D-Gluconic acid <=> ADP + 6-Phospho-D-gluconate (R01737, EC 2.7.1.12). Catalysed by gluconokinase: gntK (TAMA11512_04900).
* D-Glucose 6-phosphate <=> D-Fructose 6-phosphate (R00771, EC 5.3.1.9). Catalysed by glucose-6-phosphate isomerase: TAMA11512_20600.
* Starch <=> D-Glucose 1-phosphate. Starch + Orthophosphate <=> Amylose + D-Glucose 1-phosphate (R02111, EC 2.4.1.1). Catalysed by glycogen phosphorylase: glgP (TAMA11512_07420).
* L-Homoserine <=> O-Succinyl-L-homoserine. Succinyl-CoA + L-Homoserine <=> CoA + O-Succinyl-L-homoserine (R01777, EC 2.3.1.46). Catalysed by homoserine O-succinyltransferase/O-acetyltransferase: metA (TAMA11512_03990).
* O-Succinyl-L-homoserine <=> Succinate + L-Cystathionine. O-Succinyl-L-homoserine + L-Cysteine <=> L-Cystathionine + Succinate (R03260, EC 2.5.1.48). Catalysed by cystathionine gamma-synthase: TAMA11512_02020.
* Succinate <=> Succinyl-CoA. ATP + Succinate + CoA <=> ADP + Orthophosphate + Succinyl-CoA (R00405, EC 6.2.1.5). Catalysed by succinyl-CoA synthetase alpha subunit: sucD (TAMA11512_17790); succinyl-CoA synthetase beta subunit: sucC (TAMA11512_17800).
* Succinate <=> Fumarate. Quinone + Succinate <=> Hydroquinone + Fumarate (R02164, EC 1.3.5.1). Catalysed by succinate dehydrogenase flavoprotein subunit: sdhA (TAMA11512_11800); succinate dehydrogenase iron-sulfur subunit: sdhB (TAMA11512_11810); succinate dehydrogenase cytochrome b subunit: sdhC (TAMA11512_11790).
* Succinate <=> Succinyl-CoA. Succinyl-CoA + Acetate <=> Acetyl-CoA + Succinate (R10343, EC 2.8.3.18). Catalysed by succinyl-CoA:acetate CoA-transferase: TAMA11512_21000.
* L-Threonine <=> Glycine. L-Threonine <=> Glycine + Acetaldehyde (R00751, EC 4.1.2.48). Catalysed by threonine aldolase: TAMA11512_22600.
* L-Threonine <=> 2-Oxobutanoate. L-Threonine <=> 2-Oxobutanoate + Ammonia (R00996, EC 4.3.1.19). Catalysed by threonine dehydratase: ilvA.
* Aminofructose 6-phosphate <=> Iminoerythrose 4-phosphate. Aminofructose 6-phosphate + D-Ribose 5-phosphate <=> Iminoerythrose 4-phosphate + Sedoheptulose 7-phosphate (R06590, EC 2.2.1.1). Catalysed by transketolase: TAMA11512_01810, TAMA11512_01820, TAMA11512_17560, TAMA11512_18950, TAMA11512_18960, TAMA11512_22050, TAMA11512_22060, TAMA11512_23300, TAMA11512_23310, TAMA11512_23450, TAMA11512_23460.
* AMP <=> ADP. ATP + AMP <=> 2 ADP (R00127, EC 2.7.4.3). Catalysed by adenylate kinase: TAMA11512_15990.
* IMP <=> 1-(5'-Phosphoribosyl)-5-formamido-4-imidazolecarboxamide. IMP + H2O <=> 1-(5'-Phosphoribosyl)-5-formamido-4-imidazolecarboxamide (R01127, EC 3.5.4.10). Catalysed by phosphoribosylaminoimidazolecarboxamide formyltransferase / IMP cyclohydrolase: TAMA11512_01280.
* IMP <=> Xanthosine 5'-phosphate. IMP + NAD+ + H2O <=> Xanthosine 5'-phosphate + NADH + H+ (R01130, EC 1.1.1.205). Catalysed by IMP dehydrogenase: TAMA11512_11860.
* Xanthosine 5'-phosphate <=> Xanthine. Xanthosine 5'-phosphate + Diphosphate <=> Xanthine + 5-Phospho-alpha-D-ribose 1-diphosphate (R02142, EC 2.4.2.8). Catalysed by hypoxanthine phosphoribosyltransferase: hpt (TAMA11512_06850).
* Xanthosine 5'-phosphate <=> Xanthosine. Xanthosine 5'-phosphate + H2O <=> Xanthosine + Orthophosphate (R02719, EC 3.1.3.5). Catalysed by 5'/3'-nucleotidase: surE (TAMA11512_12340); 5'-nucleotidase / UDP-sugar diphosphatase: TAMA11512_16760.
* Xanthosine <=> Xanthine. Xanthosine + Orthophosphate <=> Xanthine + alpha-D-Ribose 1-phosphate (R02297, EC 2.4.2.1). Catalysed by purine-nucleoside phosphorylase: deoD_1 (TAMA11512_03930), deoD_2 (TAMA11512_15270).
* L-Asparagine <=> L-Aspartate. L-Asparagine + H2O <=> L-Aspartate + Ammonia (R00485, EC 3.5.1.1). Catalysed by L-asparaginase: ansZ_1 (TAMA11512_02560), ansZ_2 (TAMA11512_23910).
* L-Asparagine <=> L-Aspartate. ATP + L-Aspartate + L-Glutamine + H2O <=> AMP + Diphosphate + L-Asparagine + L-Glutamate (R00578, EC 6.3.5.4). Catalysed by asparagine synthase (glutamine-hydrolysing): asnB (TAMA11512_03070).
* 5-Phosphoribosylamine <=> 5-Phospho-alpha-D-ribose 1-diphosphate. 5-Phosphoribosylamine + Diphosphate + L-Glutamate <=> L-Glutamine + 5-Phospho-alpha-D-ribose 1-diphosphate + H2O (R01072, EC 2.4.2.14). Catalysed by amidophosphoribosyltransferase: purF (TAMA11512_14100).
* L-Leucine <=> 4-Methyl-2-oxopentanoate. L-Leucine + 2-Oxoglutarate <=> 4-Methyl-2-oxopentanoate + L-Glutamate (R01090, EC 2.6.1.42). Catalysed by branched-chain amino acid aminotransferase: TAMA11512_14110.
* beta-D-Glucose <=> beta-D-Glucose 6-phosphate. ATP + beta-D-Glucose <=> ADP + beta-D-Glucose 6-phosphate (R01600, EC 2.7.1.1). Catalysed by hexokinase: TAMA11512_10000, TAMA11512_17300.
* Apo-[acyl-carrier protein] <=> Acyl-carrier protein. CoA + Apo-[acyl-carrier protein] <=> Adenosine 3',5'-bisphosphate + Acyl-carrier protein (R01625, EC 2.7.8.7). Catalysed by holo-[acyl-carrier protein] synthase: acpS (TAMA11512_12480).
* alpha-D-Glucose <=> alpha-D-Glucose 6-phosphate. ATP + alpha-D-Glucose <=> ADP + alpha-D-Glucose 6-phosphate (R01786, EC 2.7.1.1). Catalysed by hexokinase: TAMA11512_10000, TAMA11512_17300.
* N-Acetylornithine <=> N-Acetyl-L-glutamate 5-semialdehyde. N-Acetylornithine + 2-Oxoglutarate <=> N-Acetyl-L-glutamate 5-semialdehyde + L-Glutamate (R02283, EC 2.6.1.11). Catalysed by acetylornithine/N-succinyldiaminopimelate aminotransferase: TAMA11512_09610.
* 5-Phosphoribosylamine <=> 5'-Phosphoribosylglycinamide. ATP + 5-Phosphoribosylamine + Glycine <=> ADP + Orthophosphate + 5'-Phosphoribosylglycinamide (R04144, EC 6.3.4.13). Catalysed by phosphoribosylamine---glycine ligase: purD (TAMA11512_10890).
* 5'-Phosphoribosylglycinamide <=> 5'-Phosphoribosyl-N-formylglycinamide. 10-Formyltetrahydrofolate + 5'-Phosphoribosylglycinamide <=> Tetrahydrofolate + 5'-Phosphoribosyl-N-formylglycinamide (R04325, EC 2.1.2.2). Catalysed by phosphoribosylglycinamide formyltransferase 1: purN (TAMA11512_10870).
* 5'-Phosphoribosyl-N-formylglycinamide <=> 2-(Formamido)-N1-(5'-phosphoribosyl)acetamidine. ATP + 5'-Phosphoribosyl-N-formylglycinamide + L-Glutamine + H2O <=> ADP + Orthophosphate + 2-(Formamido)-N1-(5'-phosphoribosyl)acetamidine + L-Glutamate (R04463, EC 6.3.5.3). Catalysed by phosphoribosylformylglycinamidine synthase: TAMA11512_12200.
* 2-(Formamido)-N1-(5'-phosphoribosyl)acetamidine <=> Aminoimidazole ribotide. ATP + 2-(Formamido)-N1-(5'-phosphoribosyl)acetamidine <=> ADP + Orthophosphate + Aminoimidazole ribotide (R04208, EC 6.3.3.1). Catalysed by phosphoribosylformylglycinamidine cyclo-ligase: purM (TAMA11512_10860).
* 5-Carboxyamino-1-(5-phospho-D-ribosyl)imidazole <=> 1-(5-Phospho-D-ribosyl)-5-amino-4-imidazolecarboxylate (R07405, EC 5.4.99.18). Catalysed by 5-(carboxyamino)imidazole ribonucleotide mutase: purE (TAMA11512_10840).
* 1-(5-Phospho-D-ribosyl)-5-amino-4-imidazolecarboxylate <=> 1-(5'-Phosphoribosyl)-5-amino-4-(N-succinocarboxamide)-imidazole. ATP + 1-(5-Phospho-D-ribosyl)-5-amino-4-imidazolecarboxylate + L-Aspartate <=> ADP + Orthophosphate + 1-(5'-Phosphoribosyl)-5-amino-4-(N-succinocarboxamide)-imidazole (R04591, EC 6.3.2.6). Catalysed by phosphoribosylaminoimidazole-succinocarboxamide synthase: TAMA11512_10850.
* 1-(5'-Phosphoribosyl)-5-amino-4-(N-succinocarboxamide)-imidazole <=> 1-(5'-Phosphoribosyl)-5-amino-4-imidazolecarboxamide. 1-(5'-Phosphoribosyl)-5-amino-4-(N-succinocarboxamide)-imidazole <=> Fumarate + 1-(5'-Phosphoribosyl)-5-amino-4-imidazolecarboxamide (R04559, EC 4.3.2.2). Catalysed by adenylosuccinate lyase: purB (TAMA11512_03870).
* 1-(5'-Phosphoribosyl)-5-amino-4-imidazolecarboxamide <=> 1-(5'-Phosphoribosyl)-5-formamido-4-imidazolecarboxamide. 10-Formyltetrahydrofolate + 1-(5'-Phosphoribosyl)-5-amino-4-imidazolecarboxamide <=> Tetrahydrofolate + 1-(5'-Phosphoribosyl)-5-formamido-4-imidazolecarboxamide (R04560, EC 2.1.2.3). Catalysed by phosphoribosylaminoimidazolecarboxamide formyltransferase / IMP cyclohydrolase: TAMA11512_01280.
* UDP-glucose <=> D-Glucose 1-phosphate. UTP + D-Glucose 1-phosphate <=> Diphosphate + UDP-glucose (R00289, EC 2.7.7.9). Catalysed by UTP--glucose-1-phosphate uridylyltransferase: galU (TAMA11512_20610).
* D-Fructose <=> D-Fructose 6-phosphate. ATP + D-Fructose <=> ADP + D-Fructose 6-phosphate (R00760, EC 2.7.1.1). Catalysed by hexokinase: TAMA11512_10000, TAMA11512_17300.
* Sucrose <=> D-Fructose. Sucrose + H2O <=> D-Fructose + D-Glucose (R00801, EC 3.2.1.20, 3.2.1.26). Catalysed by alpha-glucosidase: TAMA11512_10020; beta-fructofuranosidase: TAMA11512_18780, sacA (TAMA11512_20090).

Other genes on the map
* plsX (TAMA11512_18640): (GenBank) phosphate acyltransferase PlsX [K03621; EC 2.3.1.274]

Modules complete in this genome
* Valine/isoleucine biosynthesis, pyruvate => valine / 2-oxobutanoate => isoleucine (M00019)
* Cysteine biosynthesis, serine => cysteine (M00021)
* Tryptophan biosynthesis, chorismate => tryptophan (M00023)
* Histidine biosynthesis, PRPP => histidine (M00026)
* Threonine biosynthesis, aspartate => homoserine => threonine (M00018)
* Leucine biosynthesis, 2-oxoisovalerate => 2-oxoisocaproate (M00432)
* Heme biosynthesis, archaea, siroheme => heme (M00847)
* dTDP-L-Rha biosynthesis, Glc-1P => dTDP-L-Rha (M00793)
